AGORA2 Pseudomonas fluorescens Q2 87: Folate metabolism
Organism: Pseudomonas fluorescens Q2 87
23 reactions and 24 genes.
Reactions are grouped by the subsystem they have in other AGORA2 strains.

reaction | equation | compartment | EC | gene rule | PMID
ADCS: 4-amino-4-deoxychorismate synthase | chorismate + L-glutamine => 4-amino-4-deoxychorismate + L-glutamate | cytoplasm | 2.6.1.85 | 1038922.3.3903_22.peg or 1038922.3.4895_21.peg | -
ADCL: 4-aminobenzoate synthase | 4-amino-4-deoxychorismate => 4-Aminobenzoate + H+ + Pyruvate | cytoplasm | 4.1.3.38 | 1038922.3.3992.peg | -
DHPS: dihydropteroate synthase | 2-Amino-4-hydroxy-6-hydroxymethyl-7,8-dihydropteridine + 4-Aminobenzoate => Dihydropteroate + H2O | cytoplasm | 2.5.1.15 | PFLQ2_RS24010 | -
DHFS: dihydrofolate synthase | ATP + Dihydropteroate + L-glutamate => ADP + 7,8-Dihydrofolate + H+ + phosphate | cytoplasm | 6.3.2.12 | 1038922.3.3790_11_19.peg | -
DHFOR2: dihydrofolate reductase | 7,8-Dihydrofolate + NADP+ <=> Folate + NADPH | cytoplasm | 1.5.1.3 | PFLQ2_RS23395 or PFLQ2_RS01480 or PFLQ2_RS25665 | -
DHFR: Dihydrofolate Reductase | 7,8-Dihydrofolate + H+ + NADPH <=> NADP+ + 5,6,7,8-Tetrahydrofolate | cytoplasm | 1.5.1.3 | 1038922.3.123_12.peg or 1038922.3.5155_12.peg | -
FPGS_tm: TetrahydrofolateL-glutamate gamma-ligase (ADP-forming) | ATP + L-glutamate + 5,6,7,8-Tetrahydrofolate => ADP + H+ + phosphate + Tetrahydrofolyl-[Glu](2) | cytoplasm | 6.3.2.17 | 1038922.3.3790_11_19.peg | -
FOLD3: dihydropteroate synthase | 2-Amino-4-hydroxy-6-hydroxymethyl-7,8-dihydropteridine diphosphate + 4-Aminobenzoate => Dihydropteroate + Diphosphate | cytoplasm | 2.5.1.15 | 1038922.3.4813.peg | -
FPGS7: Folylpolyglutamate Synthetase (10Fthf) | 10-Formyltetrahydrofolate + ATP + 4 L-glutamate => 10-formyltetrahydrofolate-[Glu](5) + ADP + 3 H2O + H+ + phosphate | cytoplasm | 6.3.2.17 | PFLQ2_RS19040 and PFLQ2_RS19040 | -
DAPMDH: Meso-diaminopimelate D-dehydrogenase | meso-2,6-Diaminoheptanedioate + H2O + NADP+ <=> H+ + L-2-Amino-6-oxopimelate + NADPH + Ammonium | cytoplasm | 1.4.1.16 | 1038922.3.5297.peg | -
DNTPPA: Dihydroneopterin triphosphate pyrophosphatase | 7,8-dihydroneopterin 3-triphosphate(4-) + H2O => Dihydroneopterin monophosphate + H+ + Diphosphate | cytoplasm | 3.6.1.- | - | -
DNMPPA: Dihydroneopterin monophosphate dephosphorylase | Dihydroneopterin monophosphate + H2O => Dihydroneopterin + phosphate | cytoplasm | 3.6.1.- | - | -
DHNPA: dihydroneopterin aldolase | Dihydroneopterin => 2-Amino-4-hydroxy-6-hydroxymethyl-7,8-dihydropteridine + glycolaldehyde | cytoplasm | 4.1.2.25 | 1038922.3.4924_7.peg | -
HPPK: 2-amino-4-hydroxy-6-hydroxymethyldihydropteridine diphosphokinase | 2-Amino-4-hydroxy-6-hydroxymethyl-7,8-dihydropteridine + ATP => 2-Amino-4-hydroxy-6-hydroxymethyl-7,8-dihydropteridine diphosphate + AMP + H+ | cytoplasm | 2.7.6.3 | 1038922.3.4923.peg or 1038922.3.839.peg | -
FTHFCL: 5-Formethyltetrahydrofolate Cyclo-Ligase | 5-formyltetrahydrofolate(2-) + ATP => ADP + 5,10-Methenyltetrahydrofolate + phosphate | cytoplasm | 6.3.3.2 | PFLQ2_RS26070 | -
MTHFC: Methenyltetrahydrofolate Cyclohydrolase | H2O + 5,10-Methenyltetrahydrofolate <=> 10-Formyltetrahydrofolate + H+ | cytoplasm | 3.5.4.9 | PFLQ2_RS10505 and PFLQ2_RS10505 | -
FTHFD: formyltetrahydrofolate deformylase | 10-Formyltetrahydrofolate + H2O => Formate + H+ + 5,6,7,8-Tetrahydrofolate | cytoplasm | 3.5.1.10 | PFLQ2_RS24910 or PFLQ2_RS22185 | -
MTHFD: Methylenetetrahydrofolate Dehydrogenase (NADP) | 5,10-Methylenetetrahydrofolate + NADP+ <=> 5,10-Methenyltetrahydrofolate + NADPH | cytoplasm | 1.5.1.5 | PFLQ2_RS10505 and PFLQ2_RS10505 | -
METFR: methylenetetrahydrofolate reductase NADPH2 | 5-Methyltetrahydrofolate + NADP+ <=> 2 H+ + 5,10-Methylenetetrahydrofolate + NADPH | cytoplasm | 1.5.1.20 | PFLQ2_RS25265 | -
r0120: GTP 7, 8-8, 9-Dihydrolase | GTP + H2O => Formamidopyrimidine nucleoside triphosphate | cytoplasm | 3.5.4.16 | PFLQ2_RS23400 or PFLQ2_RS20730 or PFLQ2_RS00290 | -
r0775: Formamidopyrimidine Nucleoside Triphosphate 7, 8-8, 9-Dihydrolase | Formamidopyrimidine nucleoside triphosphate + H2O => 2,5-Diaminopyrimidine nucleoside triphosphate + Formate + H+ | cytoplasm | 3.5.4.16 | PFLQ2_RS20730 or PFLQ2_RS23400 or PFLQ2_RS00290 | -
r0777: GTP 7, 8-8, 9-Dihydrolase | 2,5-Diaminopyrimidine nucleoside triphosphate => 2,5-Diamino-6-(5-triphosphoryl-3,4-trihydroxy-2-oxopentyl)- amino-4-oxopyrimidine | cytoplasm | 3.5.4.16 | PFLQ2_RS23400 or PFLQ2_RS20730 or PFLQ2_RS00290 | -
r0708: 2-Amino-4-Hydroxy-6- (Erythro-1, 2, 3-Trihydroxypropyl) Dihydropteridine Triphosphate 7, 8-8, 9-Dihydrolase | 7,8-dihydroneopterin 3-triphosphate(4-) + H2O => 2,5-Diamino-6-(5-triphosphoryl-3,4-trihydroxy-2-oxopentyl)- amino-4-oxopyrimidine | cytoplasm | 3.5.4.16 | PFLQ2_RS20730 or PFLQ2_RS23400 or PFLQ2_RS00290 | -